One subsystem of protein (wtscott31/megasphaera-mjr8396c-gem), a genome-scale metabolic model of Bifidobacterium adolescentis: 3 reactions and 1 gene.

- H2O + Triglyceride <=> H+ + Carboxylic acid + 1,2-Diacyl-sn-glycerol in the cytosol. triacylglycerol acylhydrolase (EC 3.1.1.116, 3.1.1.79, 3.1.1.34), encoded by WP_021913898.1.
- H2O + 1,2-Diacyl-sn-glycerol <=> H+ + Carboxylic acid + Glyceride in the cytosol. 1,2-Diacyl-sn-glycerol acylhydrolase (EC 3.1.1.116, 3.1.1.79, 3.1.1.34), encoded by WP_021913898.1.
- H2O + Glyceride <=> H+ + Glycerol + Carboxylic acid in the cytosol. monoacylglycerol acylhydrolase (EC 3.1.1.116, 3.1.1.79, 3.1.1.34), encoded by WP_021913898.1.

Subsystem: triacylglycerol degradation